One subsystem of AGORA2 Acinetobacter pittii CIP 70 29, a genome-scale metabolic model of Acinetobacter pittii CIP 70 29, version 2.01: 3 reactions and 1 gene.

- ceramide 1-phosphate(2-) + Water -> N-acylsphingosine + hydrogenphosphate in the cytosol. Phosphatidate Phosphatase (EC 3.1.3.4), encoded by WP_002120404.1.
- Water + sphingosine 1-phosphate(1-) -> hydrogenphosphate + sphingosine(1+) in the cytosol. Phosphatidate Phosphatase (EC 3.1.3.4), encoded by WP_002120404.1.
- Water + (2S,3R)-2-azaniumyl-3-hydroxyoctadecyl phosphate -> hydrogenphosphate + sphinganine(1+) in the cytosol. 3-Sn-Phosphatidate Phosphohydrolase Sphingolipid Metabolism (EC 3.1.3.4), encoded by WP_002120404.1.

Subsystem: Sphingolipid metabolism